De Novo Triacylglycerol Biosynthesis TG(22:2(13Z,16Z)/14:1(9Z)/20:4(8Z,11Z,14Z,17Z)) (SMP0025043, PW025918)

Organism: Homo sapiens
Category: Metabolic

Summary:
A triglyceride (TG, triacylglycerol, TAG, or triacylglyceride) is an ester derived from glycerol and three fatty acids. Triglycerides are the main constituents of body fat in humans and other animals, as well as vegetable fat. They are also present in the blood to enable the bidirectional transference of adipose fat and blood glucose from the liver, and are a major component of human skin oils. (Wikipedia) De novo biosynthesis of triglycerides is also known as the phosphatidic acid pathway, and it is mainly associated with the liver and adipose tissue. All membrane-localized enzymes are coloured dark green in the image. First, dihydroxyacetone phosphate (or glycerone phosphate) from glycolysis is used by the cytosolic enzyme glycerol-3-phosphate dehydrogenase [NAD(+)] to synthesize sn-glycerol 3-phosphate. Second, the mitochondrial outer membrane enzyme glycerol-3-phosphate acyltransferase esterifies an acyl-group to the sn-1 position of sn-glycerol 3-phosphate to form 1-acyl-sn-glycerol 3-phosphate (lysophosphatidic acid or LPA). The next three steps are localized to the endoplasmic reticulum membrane. The enzyme 1-acyl-sn-glycerol-3-phosphate acyltransferase converts LPA into phosphatidic acid (1,2-diacyl-sn-glycerol 3-phosphate) by esterifying an acyl-group to the sn-2 position of the glycerol backbone. Next, magnesium-dependent phosphatidate phosphatase catalyzes the conversion of phosphatidic acid into diacylglycerol. Last, the enzyme diacylglycerol O-acyltransferase synthesizes triacylglycerol from diacylglycerol and a fatty acyl-CoA.

Proteins:
Glycerol-3-phosphate acyltransferase 1, mitochondrial (GPAM, Q9HCL2); Glycerol-3-phosphate dehydrogenase [NAD(+)], cytoplasmic (GPD1, P21695); 1-acyl-sn-glycerol-3-phosphate acyltransferase alpha (AGPAT1, Q99943); Diacylglycerol O-acyltransferase 1 (DGAT1, O75907); Phosphatidate phosphatase LPIN1 (LPIN1, Q14693)

Metabolites:
Coenzyme A; DG(22:2(13Z,16Z)/14:1(9Z)/0:0); Dihydroxyacetone phosphate; Docosadienoyl-CoA; Eicosatetraenoyl-CoA; Glycerol 3-phosphate; Hydrogen Ion; LPA(22:2(13Z,16Z)/0:0); Myristoleoyl-CoA; NAD; NADH; PA(22:2(13Z,16Z)/14:1(9Z)); Phosphate; TG(22:2(13Z,16Z)/14:1(9Z)/20:4(8Z,11Z,14Z,17Z)); Water

Reactions:
1. NADH + Dihydroxyacetone phosphate + Hydrogen Ion => NAD + Glycerol 3-phosphate; enzyme: Glycerol-3-phosphate dehydrogenase [NAD(+)], cytoplasmic (GPD1)
2. Docosadienoyl-CoA + Glycerol 3-phosphate => Coenzyme A + LPA(22:2(13Z,16Z)/0:0); enzyme: Glycerol-3-phosphate acyltransferase 1, mitochondrial (GPAM)
3. LPA(22:2(13Z,16Z)/0:0) + Myristoleoyl-CoA => Coenzyme A + PA(22:2(13Z,16Z)/14:1(9Z)); enzyme: 1-acyl-sn-glycerol-3-phosphate acyltransferase alpha (AGPAT1)
4. Water + PA(22:2(13Z,16Z)/14:1(9Z)) => DG(22:2(13Z,16Z)/14:1(9Z)/0:0) + Phosphate; enzyme: Phosphatidate phosphatase LPIN1 (LPIN1)
5. DG(22:2(13Z,16Z)/14:1(9Z)/0:0) + Eicosatetraenoyl-CoA => Coenzyme A + TG(22:2(13Z,16Z)/14:1(9Z)/20:4(8Z,11Z,14Z,17Z)); enzyme: Diacylglycerol O-acyltransferase 1 (DGAT1)

Linked pathways:
Glycolysis via Dihydroxyacetone phosphate

References:
PMID 18238778, PMID 21873652, PMID 16214399, PMID 8944226, PMID 24549054, PMID 7772607, PMID 14702039, PMID 17974005